# Cationic antimicrobial peptide (CAMP) resistance - Sorangium cellulosum So ce56
KEGG pathway scl01503
Organism: Sorangium cellulosum So ce56 (Prokaryotes > Bacteria > Myxococcota > Sorangium)
Projected from a reference pathway through KEGG orthologs, so not all of it need apply to this organism.
Class: Human Diseases > Drug resistance: antimicrobial

[Interactions and regulation (reference wiring, genes placed by orthology)]
- unnamed protein product induces expression of amiB/amiC, sce1629 [degP] group (sce1629 [degP], sce1673 [degP], sce5867 [degP], sce7222 [degP], sce7900 [degP]) and sce0374 [PPIA]/sce4325 [PPIA].
- arcA group (arcA, mdtA2, sce1421 [acrA], sce1627 [acrA], sce5285 [acrA]) binds acrB group (acrB, nolG, sce1422 [acrB], sce1628 [acrB], sce5284 [acrB]).
- The complex of arcA group + acrB group binds sce2849 [tolC] group (sce2849 [tolC], sce2988 [tolC], sce3619 [tolC], sce4825 [tolC]).

[Genes]
- unnamed protein product (sce4826): Family membership [K07662]
- amiB (sce0896): N-acetylmuramoyl-L-alanine amidase precursor [K01448; EC 3.5.1.28]
- amiC (sce3789): Hypothetical protein [K01448; EC 3.5.1.28]
- sce1629: Probable serine protease [K04771; EC 3.4.21.107]
- sce1673: Probable serine protease [K04771; EC 3.4.21.107]
- sce5867: Probable serine protease [K04771; EC 3.4.21.107]
- sce7222: serine protease, HtrA/DegQ/DegS family [K04771; EC 3.4.21.107]
- sce7900: hypothetical protein predicted by Glimmer/Critica [K04771; EC 3.4.21.107]
- sce0374: putative peptidyl-prolyl cis-trans isomerase [K03767; EC 5.2.1.8]
- sce4325: putative peptidyl-prolyl cis-trans isomerase [K03767; EC 5.2.1.8]
- sce1421: MFP family efflux transporter [K03585]
- sce1627: RND family efflux transporter [K03585]
- arcA (sce2804): efflux transporter, RND family, MFP subunit [K03585]
- sce5285: Putative multidrug resistance protein precursor [K03585]
- mdtA2 (sce8248): Multidrug resistance protein [K03585]
- sce1422: probable multidrug efflux membrane protein [K18138]
- sce1628: RND family efflux transporter [K18138]
- acrB (sce2805): probable membrane protein [K18138]
- sce5284: acriflavin resistance protein [K18138]
- nolG (sce8249): AcrB/AcrD/AcrF family protein [K18138]
- sce2849: outer membrane efflux protein [K12340]
- sce2988: outer membrane efflux protein [K12340]
- sce3619: probable outer membrane efflux lipoprotein [K12340]
- sce4825: Probable outer membrane protein [K12340]
- sce3485: hypothetical protein [K14205; EC 2.3.2.3]
